A KEGG organism pathway
Organism: Neisseria meningitidis Z2491 (serogroup A) (Prokaryotes > Bacteria > Betaproteobacteria > Neisseria)
Derived from the reference map by orthology, which does not show that the pathway is active here.

## Reaction sequence 1
(1) Acetyl-CoA <=> Acetyl phosphate. Acetyl-CoA + Orthophosphate <=> CoA + Acetyl phosphate (R00230, EC 2.3.1.8). Catalysed by phosphate acetyltransferase: NMA0841.
(2) Acetyl phosphate <=> Acetate. ATP + Acetate <=> ADP + Acetyl phosphate (R00315, EC 2.7.2.1). Catalysed by acetate kinase: NMA1718, NMA2050.

## Further reactions
* L-Glutamate => 2-Oxoglutarate. L-Glutamate + NAD+ + H2O <=> 2-Oxoglutarate + Ammonia + NADH + H+ (R00243, EC 1.4.1.2). Catalysed by glutamate dehydrogenase: NMA1687.
* Taurine => 5-L-Glutamyl-taurine. (5-L-Glutamyl)-peptide + Taurine <=> Peptide + 5-L-Glutamyl-taurine (R01687, EC 2.3.2.2). Catalysed by gamma-glutamyltranspeptidase / glutathione hydrolase: NMA1255.

Name of this pathway: Taurine and hypotaurine metabolism - Neisseria meningitidis Z2491 (serogroup A)
KEGG pathway nma00430
Class: Metabolism > Metabolism of other amino acids

## Modules complete in this genome
* Phosphate acetyltransferase-acetate kinase pathway, acetyl-CoA => acetate (M00579)
